# Galactose metabolism - Limosilactobacillus fermentum IFO 3956
KEGG pathway lfe00052
Organism: Limosilactobacillus fermentum IFO 3956 (Prokaryotes > Bacteria > Bacilli > Limosilactobacillus)
Genes are placed on KEGG's reference pathway by orthology. The organism may not use every step.
Class: Metabolism > Carbohydrate metabolism

Galactose degradation, Leloir pathway, galactose => alpha-D-glucose-1P (module M00632, complete in this genome)
(1) D-Galactose <=> alpha-D-Galactose (R10619, EC 5.1.3.3). Catalysed by aldose 1-epimerase: LAF_1662.
(2) alpha-D-Galactose => alpha-D-Galactose 1-phosphate. ATP + alpha-D-Galactose <=> ADP + alpha-D-Galactose 1-phosphate (R01092, EC 2.7.1.6). Catalysed by galactokinase: LAF_1792.
(3) alpha-D-Galactose 1-phosphate + UDP-glucose <=> UDP-alpha-D-galactose + D-Glucose 1-phosphate. UDP-glucose + alpha-D-Galactose 1-phosphate <=> D-Glucose 1-phosphate + UDP-alpha-D-galactose (R00955, EC 2.7.7.12). Catalysed by UDPglucose--hexose-1-phosphate uridylyltransferase: LAF_1791.
(4) UDP-alpha-D-galactose <=> UDP-glucose. UDP-glucose <=> UDP-alpha-D-galactose (R00291, EC 5.1.3.2). Catalysed by UDP-glucose 4-epimerase: LAF_0296.

Further reactions
* UDP-alpha-D-galactose <=> UDP-alpha-D-galactofuranose (R00505, EC 5.4.99.9). Catalysed by UDP-galactopyranose mutase: LAF_1416.
* Galactitol => Galactitol 1-phosphate. Galactitol + Protein N(pi)-phospho-L-histidine <=> Galactitol 1-phosphate + Protein histidine (R05570, EC 2.7.1.200). Catalysed by galactitol PTS system EIIC component: LAF_1743.
* Lactose => alpha-D-Glucose + D-Galactose. Lactose + H2O <=> alpha-D-Glucose + D-Galactose (R01678, EC 3.2.1.23). Catalysed by beta-galactosidase: LAF_0247, LAF_0248.
* alpha-D-Glucose <=> alpha-D-Glucose 6-phosphate. ATP + alpha-D-Glucose <=> ADP + alpha-D-Glucose 6-phosphate (R01786, EC 2.7.1.2). Catalysed by glucokinase: LAF_1279.
* Galactan => D-Galactose. Galactan + H2O <=> D-Galactose + Galactan (R01105, EC 3.2.1.23). Catalysed by beta-galactosidase: LAF_0247, LAF_0248; beta-galactosidase: LAF_0780.
* alpha-D-Galactosyl-(1->3)-1D-myo-inositol <=> D-Galactose + myo-Inositol. alpha-D-Galactosyl-(1->3)-1D-myo-inositol + H2O <=> myo-Inositol + D-Galactose (R01194, EC 3.2.1.22). Catalysed by alpha-galactosidase: LAF_1777.
* Raffinose => Sucrose. Raffinose + H2O <=> D-Galactose + Sucrose (R01103, EC 3.2.1.22). Catalysed by alpha-galactosidase: LAF_1777.
* Sucrose => D-Glucose + D-Fructose. Sucrose + H2O <=> D-Fructose + D-Glucose (R00801, EC 3.2.1.10, 3.2.1.26). Catalysed by oligo-1,6-glucosidase: LAF_0739; beta-fructofuranosidase: LAF_1580.
* Raffinose => Melibiose. Raffinose + H2O <=> Melibiose + D-Fructose (R02410, EC 3.2.1.26). Catalysed by beta-fructofuranosidase: LAF_1580.
* Melibiose => D-Galactose + D-Glucose. Melibiose + H2O <=> D-Galactose + D-Glucose (R01101, EC 3.2.1.22). Catalysed by alpha-galactosidase: LAF_1777.
* Stachyose => D-Galactose + Raffinose. Stachyose + H2O <=> Raffinose + D-Galactose (R03634, EC 3.2.1.22). Catalysed by alpha-galactosidase: LAF_1777.
* Stachyose => D-Gal alpha 1->6D-Gal alpha 1->6D-Glucose. Stachyose + H2O <=> D-Gal alpha 1->6D-Gal alpha 1->6D-Glucose + D-Fructose (R03635, EC 3.2.1.26). Catalysed by beta-fructofuranosidase: LAF_1580.
* D-Gal alpha 1->6D-Gal alpha 1->6D-Glucose => Melibiose + D-Galactose. D-Gal alpha 1->6D-Gal alpha 1->6D-Glucose + H2O <=> D-Galactose + Melibiose (R05549, EC 3.2.1.22). Catalysed by alpha-galactosidase: LAF_1777.
* D-Glucose 1-phosphate <=> UDP-glucose. UTP + D-Glucose 1-phosphate <=> Diphosphate + UDP-glucose (R00289, EC 2.7.7.9). Catalysed by UTP--glucose-1-phosphate uridylyltransferase: LAF_0340.
* D-Glucose 1-phosphate <=> alpha-D-Glucose 6-phosphate (R00959, EC 5.4.2.2). Catalysed by phosphoglucomutase: LAF_0350.
* 3-beta-D-Galactosyl-sn-glycerol <=> Glycerol + D-Galactose. 3-beta-D-Galactosyl-sn-glycerol + H2O <=> D-Galactose + Glycerol (R01104, EC 3.2.1.22). Catalysed by alpha-galactosidase: LAF_1777.
* Epimelibiose <=> D-Mannose + D-Galactose. Epimelibiose + H2O <=> D-Mannose + D-Galactose (R01329, EC 3.2.1.22). Catalysed by alpha-galactosidase: LAF_1777.
* Melibiitol <=> D-Sorbitol + D-Galactose. Melibiitol + H2O <=> D-Sorbitol + D-Galactose (R02926, EC 3.2.1.22). Catalysed by alpha-galactosidase: LAF_1777.

Modules complete in this genome
* Galactose degradation, Leloir pathway, galactose => alpha-D-glucose-1P (M00632)
* UDP-Gal biosynthesis, Gal => UDP-Gal (M00554)
* UDP-Galf biosynthesis, UDP-Glc => UDP-Galf (M01004)
